Cardiolipin Biosynthesis CL(15:0/i-15:0/i-15:0/18:2(9Z,11Z)) (SMP0301035)

Organism: Mus musculus
Category: Metabolite Pathway / Metabolic

Description:
Cardiolipin (CL) is an important component of the inner mitochondrial membrane where it constitutes about 20% of the total lipid composition. It is essential for the optimal function of numerous enzymes that are involved in mitochondrial energy metabolism (Wikipedia). Cardiolipin biosynthesis occurs mainly in the mitochondria, but there also exists an alternative synthesis route for CDP-diacylglycerol that takes place in the endoplasmic reticulum. This second route may supplement this pathway. All membrane-localized enzymes are coloured dark green in the image. First, dihydroxyacetone phosphate (or glycerone phosphate) from glycolysis is used by the cytosolic enzyme glycerol-3-phosphate dehydrogenase [NAD(+)] to synthesize sn-glycerol 3-phosphate. Second, the mitochondrial outer membrane enzyme glycerol-3-phosphate acyltransferase esterifies an acyl-group to the sn-1 position of sn-glycerol 3-phosphate to form 1-acyl-sn-glycerol 3-phosphate (lysophosphatidic acid or LPA). Third, the enzyme 1-acyl-sn-glycerol-3-phosphate acyltransferase converts LPA into phosphatidic acid (PA or 1,2-diacyl-sn-glycerol 3-phosphate) by esterifying an acyl-group to the sn-2 position of the glycerol backbone. PA is then transferred to the inner mitochondrial membrane to continue cardiolipin synthesis. Fourth, magnesium-dependent phosphatidate cytidylyltransferase catalyzes the conversion of PA into CDP-diacylglycerol. Fifth, CDP-diacylglycerol--glycerol-3-phosphate 3-phosphatidyltransferase synthesizes phosphatidylglycerophosphate (PGP). Sixth, phosphatidylglycerophosphatase and protein-tyrosine phosphatase dephosphorylates PGP to form phosphatidylglycerol (PG). Last, cardiolipin synthase catalyzes the synthesis of cardiolipin by transferring a phosphatidyl group from a second CDP-diacylglycerol to PG. It requires a divalent metal cation cofactor.

Reactions among these elements:
1. Dihydroxyacetone phosphate + NADH => Glycerol 3-phosphate + NAD; enzyme: Glycerol-3-phosphate dehydrogenase [NAD(+)], cytoplasmic (Gpd1)
2. CDP-DG(15:0/15:0) + Glycerol 3-phosphate => PGP(15:0/15:0) + Cytidine monophosphate; enzyme: CDP-diacylglycerol--glycerol-3-phosphate 3-phosphatidyltransferase, mitochondrial

Proteins:
Glycerol-3-phosphate dehydrogenase [NAD(+)], cytoplasmic (Gpd1, P13707); Glycerol-3-phosphate dehydrogenase [NAD(+)], cytoplasmic (Gpd1, Q5DTS5); 1-Acyl-sn-glycerol-3-phosphate acyltransferase epsilon (Agpat5, Q9D1E8); 1-acyl-sn-glycerol-3-phosphate acyltransferase epsilon (Agpat5, Q8CGN6); Phosphatidate cytidylyltransferase 2 (Cds2, Q99L43); Phosphatidate cytidylyltransferase 2 (Cds2, Q6NSU1); CDP-diacylglycerol--glycerol-3-phosphate 3-phosphatidyltransferase, mitochondrial (Pgs1, Q8BHF7); CDP-diacylglycerol--glycerol-3-phosphate 3-phosphatidyltransferase, mitochondrial (Pgs1, Q8R4R7); Phosphatidylglycerophosphatase and protein-tyrosine phosphatase 1 (Ptpmt1, Q66GT5); Phosphatidylglycerophosphatase and protein-tyrosine phosphatase 1 (Ptpmt1, Q9D622); Glycerol-3-phosphate acyltransferase; Cardiolipin synthase

Genes in the diagram:
Gpam, Crls1

Metabolites:
CDP-DG(15:0/15:0); Coenzyme A; Cytidine monophosphate; Cytidine triphosphate; Dihydroxyacetone phosphate; Glycerol 3-phosphate; Hydrogen Ion; LysoPA(15:0/0:0); NAD; NADH; Oleoyl-CoA; PA(15:0/15:0); PG(16:0/16:0); PGP(15:0/15:0); Phosphate; Pyrophosphate; Tetradecanoyl-CoA ; Water

References:
PMID 3027100, PMID 3755721, PMID 3015943, PMID 1721057, PMID 16682971, PMID 16141072